MIT1002_intersection_SEED_model (C-CoMP-STC/GEM-mit1002): Starch and sucrose metabolism
Organism: Alteromonas macleodii
3 reactions and 4 genes.
The model file names no subsystems; reactions are grouped by the subsystem or pathway that their identifiers have in BiGG, VMH, KEGG or MetaCyc, so a group may be only a fragment of its pathway.

1. alpha,alpha-Trehalose glucohydrolase (rxn00007_c0), EC 3.2.1.28
   H2O + TRHL <=> 2 D-Glucose  (cytosol_0)
   Genes: MIT1002_00353

2. sucrose phosphate alpha D glucosyltransferase (rxn00577_c0), EC 2.4.1.7
   Phosphate + Sucrose <=> D-Fructose + Glucose-1-phosphate  (cytosol_0)
   Genes: MIT1002_02507

3. ATP alpha D glucose 1 phosphate adenylyltransferase (rxn00695_c0), EC 2.7.7.27
   ATP + Glucose-1-phosphate => PPi + ADPglucose  (cytosol_0)
   Genes: MIT1002_00993 or MIT1002_01661

Genes: MIT1002_00993, MIT1002_01661, MIT1002_00353, MIT1002_02507